One subsystem of bin_38 (msysbio/microbetag), a genome-scale metabolic model of an organism or community that the file does not name: 7 reactions and 3 genes.
The model file names no subsystems; reactions are grouped by the subsystem or pathway that their identifiers have in BiGG, VMH, KEGG or MetaCyc, so a group may be only a fragment of its pathway.

1. Iron transport from ferric dicitrate via ABC system  periplasm
   ATP [cytosol] + Fe(III)dicitrate [periplasm] + H2O [cytosol] => ADP [cytosol] + Fe(III)dicitrate [cytosol] + H+ [cytosol] + Phosphate [cytosol]

2. Ferric dicitrate chelation
   2 Citrate + Iron (Fe3+) <=> Fe(III)dicitrate  (cytosol)
   Genes: none (spontaneous)

3. Ferric dicitrate reductase  fmn
   2 Fe(III)dicitrate + Reduced FMN => 4 Citrate + 2 Fe2+ + FMN C17H19N4O9P + 2 H+  (cytosol)
   Genes: scnpilot_p_inoc_scaffold_485_77104_77886__

4. Ferrypioverdine  Pputida specific  Ton dependent transport
   Ferrypyoverdine P putida KT2440 specific [extracellular space] + H+ [periplasm] => Ferrypyoverdine P putida KT2440 specific [periplasm] + H+ [cytosol]

5. Ferrypyoverdine  dissociation reduction  Pputida specific
   2 Ferrypyoverdine P putida KT2440 specific + Reduced pyrroloquinoline-quinone <=> 2 Fe2+ + 2 H+ + Pyrroloquinoline-quinone + 2 Pyoverdine P putida specific  (periplasm)

6. Pyoverdine export system
   ATP [cytosol] + H2O [cytosol] + Pyoverdine P putida specific [periplasm] => ADP [cytosol] + H+ [cytosol] + Phosphate [cytosol] + Pyoverdine P putida specific [extracellular space]
   Genes: scnpilot_p_inoc_scaffold_160_260030_260671__ and scnpilot_p_inoc_scaffold_261_130568_132070__

7. Ferripyoverdine complex formation  P putida KT2440 specific
   Iron (Fe3+) + Pyoverdine P putida specific <=> Ferrypyoverdine P putida KT2440 specific  (extracellular space)
   Genes: none (spontaneous)

Genes: scnpilot_p_inoc_scaffold_485_77104_77886__, scnpilot_p_inoc_scaffold_160_260030_260671__, scnpilot_p_inoc_scaffold_261_130568_132070__

Subsystem: Iron uptake and metabolism